1496.5984.PATRIC.KEGGprot.bhi (csbl/cdifficile_diet_interactions): Aminobenzoate degradation
Organism: an organism or community that the file does not name
4 reactions and 8 genes.
The model file names no subsystems; reactions are grouped by the subsystem or pathway that their identifiers have in BiGG, VMH, KEGG or MetaCyc, so a group may be only a fragment of its pathway.
The model names genes by KEGG entries, such as lagg:B0E33_10030. These are probably homologs, not this organism's own genes.

- Benzamide + H2O -> NH3 + Benzoate in the cytosol. Acylamide aminohydrolase (EC 3.5.1.4), encoded by lagg:B0E33_10030 or fbt:D770_25305 or vei:Veis_0353.
- Cyanobenzene + 2 H2O <-> NH3 + Benzoate in the cytosol. Nitrile aminohydrolase (EC 3.5.5.1), encoded by cdf:CD630_28420 or lrs:PX52LOC_04805.
- 4-Hydroxybenzoate + H+ -> Phenol + CO2 in the cytosol. 4-Hydroxybenzoate Carboxy-Lyase (Phenol-Forming) (EC 4.1.1.61), encoded by din:Selin_2041.
- 3-Hydroxy-5-oxohexanoate + Acetyl-CoA <-> 3-Hydroxy-5-oxohexanoyl-CoA + Acetate in the cytosol. 3-hydroxy-5-oxohexanoyl-CoA:acetate CoA-transferase (EC 2.8.3.-, 2.8.3.8), encoded by cdc:CD196_2518 or cdf:CD630_26780.